Fatty acid metabolism - Hetaerina americana (American ruby spot damselfly)
KEGG pathway hamr01212
Organism: Hetaerina americana (American ruby spot damselfly) (Eukaryotes > Animals > Insects > other Insecta)
Derived from the reference map by orthology, which does not show that the pathway is active here.
Class: Pathway map

Fatty acid biosynthesis, elongation (module M00083, complete in this genome)
(1) Acetyl-[acyl-carrier protein] + Malonyl-[acyl-carrier protein] => Acetoacetyl-[acp]. Acetyl-[acyl-carrier protein] + Malonyl-[acyl-carrier protein] <=> Acetoacetyl-[acp] + CO2 + Acyl-carrier protein (R04355, EC 2.3.1.179, 2.3.1.85). Catalysed by fatty acid synthase, animal type: 139688994, 139693648; 3-oxoacyl-[acyl-carrier-protein] synthase II: 139687467.
(2) Acetoacetyl-[acp] => (3R)-3-Hydroxybutanoyl-[acyl-carrier protein]. (3R)-3-Hydroxybutanoyl-[acyl-carrier protein] + NADP+ <=> Acetoacetyl-[acp] + NADPH + H+ (R04533, EC 2.3.1.85). Catalysed by fatty acid synthase, animal type: 139688994, 139693648.
(3) (3R)-3-Hydroxybutanoyl-[acyl-carrier protein] => But-2-enoyl-[acyl-carrier protein]. (3R)-3-Hydroxybutanoyl-[acyl-carrier protein] <=> But-2-enoyl-[acyl-carrier protein] + H2O (R04428, EC 2.3.1.85, 4.2.1.-). Catalysed by fatty acid synthase, animal type: 139688994, 139693648; 3-hydroxyacyl-thioester dehydratase, animal type: 139701102.
(4) But-2-enoyl-[acyl-carrier protein] => Butyryl-[acp]. Butyryl-[acp] + NADP+ <=> But-2-enoyl-[acyl-carrier protein] + NADPH + H+ (R04430, EC 2.3.1.85, 1.3.1.-). Catalysed by fatty acid synthase, animal type: 139688994, 139693648; mitochondrial enoyl-[acyl-carrier protein] reductase / trans-2-enoyl-CoA reductase: 139700201.
(5) Butyryl-[acp] + Malonyl-[acyl-carrier protein] => 3-Oxohexanoyl-[acp]. Butyryl-[acp] + Malonyl-[acyl-carrier protein] <=> 3-Oxohexanoyl-[acp] + CO2 + Acyl-carrier protein (R04952, EC 2.3.1.179, 2.3.1.85). Catalysed by fatty acid synthase, animal type: 139688994, 139693648; 3-oxoacyl-[acyl-carrier-protein] synthase II: 139687467.
(6) 3-Oxohexanoyl-[acp] => (3R)-3-Hydroxyhexanoyl-[acyl-carrier protein]. (3R)-3-Hydroxyhexanoyl-[acyl-carrier protein] + NADP+ <=> 3-Oxohexanoyl-[acp] + NADPH + H+ (R04953, EC 2.3.1.85). Catalysed by fatty acid synthase, animal type: 139688994, 139693648.
(7) (3R)-3-Hydroxyhexanoyl-[acyl-carrier protein] => trans-Hex-2-enoyl-[acp]. (3R)-3-Hydroxyhexanoyl-[acyl-carrier protein] <=> trans-Hex-2-enoyl-[acp] + H2O (R04954, EC 2.3.1.85, 4.2.1.-). Catalysed by fatty acid synthase, animal type: 139688994, 139693648; 3-hydroxyacyl-thioester dehydratase, animal type: 139701102.
(8) trans-Hex-2-enoyl-[acp] => Hexanoyl-[acp]. Hexanoyl-[acp] + NADP+ <=> trans-Hex-2-enoyl-[acp] + NADPH + H+ (R04956, EC 2.3.1.85, 1.3.1.-). Catalysed by fatty acid synthase, animal type: 139688994, 139693648; mitochondrial enoyl-[acyl-carrier protein] reductase / trans-2-enoyl-CoA reductase: 139700201.
(9) Hexanoyl-[acp] + Malonyl-[acyl-carrier protein] => 3-Oxooctanoyl-[acp]. Hexanoyl-[acp] + Malonyl-[acyl-carrier protein] <=> 3-Oxooctanoyl-[acp] + CO2 + Acyl-carrier protein (R04957, EC 2.3.1.179, 2.3.1.85). Catalysed by fatty acid synthase, animal type: 139688994, 139693648; 3-oxoacyl-[acyl-carrier-protein] synthase II: 139687467.
(10) 3-Oxooctanoyl-[acp] => (3R)-3-Hydroxyoctanoyl-[acyl-carrier protein]. (3R)-3-Hydroxyoctanoyl-[acyl-carrier protein] + NADP+ <=> 3-Oxooctanoyl-[acp] + NADPH + H+ (R04536, EC 2.3.1.85). Catalysed by fatty acid synthase, animal type: 139688994, 139693648.
(11) (3R)-3-Hydroxyoctanoyl-[acyl-carrier protein] => trans-Oct-2-enoyl-[acp]. (3R)-3-Hydroxyoctanoyl-[acyl-carrier protein] <=> trans-Oct-2-enoyl-[acp] + H2O (R04537, EC 2.3.1.85, 4.2.1.-). Catalysed by fatty acid synthase, animal type: 139688994, 139693648; 3-hydroxyacyl-thioester dehydratase, animal type: 139701102.
(12) trans-Oct-2-enoyl-[acp] => Octanoyl-[acp]. Octanoyl-[acp] + NADP+ <=> trans-Oct-2-enoyl-[acp] + NADPH + H+ (R04959, EC 2.3.1.85, 1.3.1.-). Catalysed by fatty acid synthase, animal type: 139688994, 139693648; mitochondrial enoyl-[acyl-carrier protein] reductase / trans-2-enoyl-CoA reductase: 139700201.
(13) Octanoyl-[acp] + Malonyl-[acyl-carrier protein] => 3-Oxodecanoyl-[acp]. Octanoyl-[acp] + Malonyl-[acyl-carrier protein] <=> 3-Oxodecanoyl-[acp] + CO2 + Acyl-carrier protein (R04960, EC 2.3.1.179, 2.3.1.85). Catalysed by fatty acid synthase, animal type: 139688994, 139693648; 3-oxoacyl-[acyl-carrier-protein] synthase II: 139687467.
(14) 3-Oxodecanoyl-[acp] => (3R)-3-Hydroxydecanoyl-[acyl-carrier protein]. (3R)-3-Hydroxydecanoyl-[acyl-carrier protein] + NADP+ <=> 3-Oxodecanoyl-[acp] + NADPH (R04534, EC 2.3.1.85). Catalysed by fatty acid synthase, animal type: 139688994, 139693648.
(15) (3R)-3-Hydroxydecanoyl-[acyl-carrier protein] => trans-Dec-2-enoyl-[acp]. (3R)-3-Hydroxydecanoyl-[acyl-carrier protein] <=> trans-Dec-2-enoyl-[acp] + H2O (R04535, EC 2.3.1.85, 4.2.1.-). Catalysed by fatty acid synthase, animal type: 139688994, 139693648; 3-hydroxyacyl-thioester dehydratase, animal type: 139701102.
(16) trans-Dec-2-enoyl-[acp] => Decanoyl-[acp]. Decanoyl-[acp] + NADP+ <=> trans-Dec-2-enoyl-[acp] + NADPH + H+ (R04962, EC 2.3.1.85, 1.3.1.-). Catalysed by fatty acid synthase, animal type: 139688994, 139693648; mitochondrial enoyl-[acyl-carrier protein] reductase / trans-2-enoyl-CoA reductase: 139700201.
(17) Decanoyl-[acp] + Malonyl-[acyl-carrier protein] => 3-Oxododecanoyl-[acp]. Decanoyl-[acp] + Malonyl-[acyl-carrier protein] <=> 3-Oxododecanoyl-[acp] + CO2 + Acyl-carrier protein (R04963, EC 2.3.1.179, 2.3.1.85). Catalysed by fatty acid synthase, animal type: 139688994, 139693648; 3-oxoacyl-[acyl-carrier-protein] synthase II: 139687467.
(18) 3-Oxododecanoyl-[acp] => (3R)-3-Hydroxydodecanoyl-[acyl-carrier protein]. (3R)-3-Hydroxydodecanoyl-[acyl-carrier protein] + NADP+ <=> 3-Oxododecanoyl-[acp] + NADPH + H+ (R04964, EC 2.3.1.85). Catalysed by fatty acid synthase, animal type: 139688994, 139693648.
(19) (3R)-3-Hydroxydodecanoyl-[acyl-carrier protein] => trans-Dodec-2-enoyl-[acp]. (3R)-3-Hydroxydodecanoyl-[acyl-carrier protein] <=> trans-Dodec-2-enoyl-[acp] + H2O (R04965, EC 2.3.1.85, 4.2.1.-). Catalysed by fatty acid synthase, animal type: 139688994, 139693648; 3-hydroxyacyl-thioester dehydratase, animal type: 139701102.
(20) trans-Dodec-2-enoyl-[acp] => Dodecanoyl-[acyl-carrier protein]. Dodecanoyl-[acyl-carrier protein] + NADP+ <=> trans-Dodec-2-enoyl-[acp] + NADPH + H+ (R04725, EC 2.3.1.85, 1.3.1.-). Catalysed by fatty acid synthase, animal type: 139688994, 139693648; mitochondrial enoyl-[acyl-carrier protein] reductase / trans-2-enoyl-CoA reductase: 139700201.
(21) Dodecanoyl-[acyl-carrier protein] + Malonyl-[acyl-carrier protein] => 3-Oxotetradecanoyl-[acp]. Dodecanoyl-[acyl-carrier protein] + Malonyl-[acyl-carrier protein] <=> 3-Oxotetradecanoyl-[acp] + CO2 + Acyl-carrier protein (R04726, EC 2.3.1.179, 2.3.1.85). Catalysed by fatty acid synthase, animal type: 139688994, 139693648; 3-oxoacyl-[acyl-carrier-protein] synthase II: 139687467.
(22) 3-Oxotetradecanoyl-[acp] => (3R)-3-Hydroxytetradecanoyl-[acyl-carrier protein]. (3R)-3-Hydroxytetradecanoyl-[acyl-carrier protein] + NADP+ <=> 3-Oxotetradecanoyl-[acp] + NADPH + H+ (R04566, EC 2.3.1.85). Catalysed by fatty acid synthase, animal type: 139688994, 139693648.
(23) (3R)-3-Hydroxytetradecanoyl-[acyl-carrier protein] => trans-Tetradec-2-enoyl-[acp]. (3R)-3-Hydroxytetradecanoyl-[acyl-carrier protein] <=> trans-Tetradec-2-enoyl-[acp] + H2O (R04568, EC 2.3.1.85, 4.2.1.-). Catalysed by fatty acid synthase, animal type: 139688994, 139693648; 3-hydroxyacyl-thioester dehydratase, animal type: 139701102.
(24) trans-Tetradec-2-enoyl-[acp] => Tetradecanoyl-[acp]. Tetradecanoyl-[acp] + NADP+ <=> trans-Tetradec-2-enoyl-[acp] + NADPH + H+ (R04967, EC 2.3.1.85, 1.3.1.-). Catalysed by fatty acid synthase, animal type: 139688994, 139693648; mitochondrial enoyl-[acyl-carrier protein] reductase / trans-2-enoyl-CoA reductase: 139700201.
(25) Tetradecanoyl-[acp] + Malonyl-[acyl-carrier protein] => 3-Oxohexadecanoyl-[acp]. Tetradecanoyl-[acp] + Malonyl-[acyl-carrier protein] <=> 3-Oxohexadecanoyl-[acp] + CO2 + Acyl-carrier protein (R04968, EC 2.3.1.179, 2.3.1.85). Catalysed by fatty acid synthase, animal type: 139688994, 139693648; 3-oxoacyl-[acyl-carrier-protein] synthase II: 139687467.
(26) 3-Oxohexadecanoyl-[acp] => (3R)-3-Hydroxypalmitoyl-[acyl-carrier protein]. (3R)-3-Hydroxypalmitoyl-[acyl-carrier protein] + NADP+ <=> 3-Oxohexadecanoyl-[acp] + NADPH + H+ (R04543, EC 2.3.1.85). Catalysed by fatty acid synthase, animal type: 139688994, 139693648.
(27) (3R)-3-Hydroxypalmitoyl-[acyl-carrier protein] => trans-Hexadec-2-enoyl-[acp]. (3R)-3-Hydroxypalmitoyl-[acyl-carrier protein] <=> trans-Hexadec-2-enoyl-[acp] + H2O (R04544, EC 2.3.1.85, 4.2.1.-). Catalysed by fatty acid synthase, animal type: 139688994, 139693648; 3-hydroxyacyl-thioester dehydratase, animal type: 139701102.
(28) trans-Hexadec-2-enoyl-[acp] => Hexadecanoyl-[acp]. Hexadecanoyl-[acp] + NADP+ <=> trans-Hexadec-2-enoyl-[acp] + NADPH + H+ (R04970, EC 2.3.1.85, 1.3.1.-). Catalysed by fatty acid synthase, animal type: 139688994, 139693648; mitochondrial enoyl-[acyl-carrier protein] reductase / trans-2-enoyl-CoA reductase: 139700201.

beta-Oxidation (module M00087, complete in this genome)
(1) Palmitoyl-CoA => trans-Hexadec-2-enoyl-CoA. Palmitoyl-CoA + FAD <=> trans-Hexadec-2-enoyl-CoA + FADH2 (R01279, EC 1.3.8.7, 1.3.8.8, 1.3.8.9). Catalysed by acyl-CoA dehydrogenase: Mcad (139691906); long-chain-acyl-CoA dehydrogenase: 139697487; very long chain acyl-CoA dehydrogenase: Acadvl (139688268).
(2) trans-Hexadec-2-enoyl-CoA <=> (S)-3-Hydroxyhexadecanoyl-CoA. (S)-3-Hydroxyhexadecanoyl-CoA <=> trans-Hexadec-2-enoyl-CoA + H2O (R04738, EC 4.2.1.17). Catalysed by enoyl-CoA hydratase: Echs1 (139690063); enoyl-CoA hydratase / long-chain 3-hydroxyacyl-CoA dehydrogenase: Mtpalpha (139696033).
(3) (S)-3-Hydroxyhexadecanoyl-CoA <=> 3-Oxopalmitoyl-CoA. (S)-3-Hydroxyhexadecanoyl-CoA + NAD+ <=> 3-Oxopalmitoyl-CoA + NADH + H+ (R04737, EC 1.1.1.211, 1.1.1.35). Catalysed by 3-hydroxyacyl-CoA dehydrogenase: 139686982; enoyl-CoA hydratase / long-chain 3-hydroxyacyl-CoA dehydrogenase: Mtpalpha.
(4) 3-Oxopalmitoyl-CoA <=> Tetradecanoyl-CoA + Acetyl-CoA. Tetradecanoyl-CoA + Acetyl-CoA <=> CoA + 3-Oxopalmitoyl-CoA (R03991, EC 2.3.1.16). Catalysed by acetyl-CoA acyltransferase 2: yip2 (139699990); acetyl-CoA acyltransferase: Mtpbeta (139694444).
(5) Tetradecanoyl-CoA => trans-Tetradec-2-enoyl-CoA. Tetradecanoyl-CoA + FAD <=> trans-Tetradec-2-enoyl-CoA + FADH2 (R03990, EC 1.3.8.7, 1.3.8.8, 1.3.8.9). Catalysed by acyl-CoA dehydrogenase: Mcad; long-chain-acyl-CoA dehydrogenase: 139697487; very long chain acyl-CoA dehydrogenase: Acadvl.
(6) trans-Tetradec-2-enoyl-CoA <=> (S)-3-Hydroxytetradecanoyl-CoA. (S)-3-Hydroxytetradecanoyl-CoA <=> trans-Tetradec-2-enoyl-CoA + H2O (R04740, EC 4.2.1.17). Catalysed by enoyl-CoA hydratase: Echs1; enoyl-CoA hydratase / long-chain 3-hydroxyacyl-CoA dehydrogenase: Mtpalpha.
(7) (S)-3-Hydroxytetradecanoyl-CoA <=> 3-Oxotetradecanoyl-CoA. (S)-3-Hydroxytetradecanoyl-CoA + NAD+ <=> 3-Oxotetradecanoyl-CoA + NADH (R04739, EC 1.1.1.211, 1.1.1.35). Catalysed by 3-hydroxyacyl-CoA dehydrogenase: 139686982; enoyl-CoA hydratase / long-chain 3-hydroxyacyl-CoA dehydrogenase: Mtpalpha.
(8) 3-Oxotetradecanoyl-CoA <=> Lauroyl-CoA + Acetyl-CoA. Lauroyl-CoA + Acetyl-CoA <=> CoA + 3-Oxotetradecanoyl-CoA (R03858, EC 2.3.1.16). Catalysed by acetyl-CoA acyltransferase 2: yip2; acetyl-CoA acyltransferase: Mtpbeta.
(9) Lauroyl-CoA => 2-trans-Dodecenoyl-CoA. Lauroyl-CoA + FAD <=> 2-trans-Dodecenoyl-CoA + FADH2 (R03857, EC 1.3.8.7, 1.3.8.8). Catalysed by acyl-CoA dehydrogenase: Mcad; long-chain-acyl-CoA dehydrogenase: 139697487.
(10) 2-trans-Dodecenoyl-CoA <=> (S)-3-Hydroxydodecanoyl-CoA. (S)-3-Hydroxydodecanoyl-CoA <=> 2-trans-Dodecenoyl-CoA + H2O (R04170, EC 4.2.1.17). Catalysed by enoyl-CoA hydratase: Echs1; enoyl-CoA hydratase / long-chain 3-hydroxyacyl-CoA dehydrogenase: Mtpalpha.
(11) (S)-3-Hydroxydodecanoyl-CoA <=> 3-Oxododecanoyl-CoA. (S)-3-Hydroxydodecanoyl-CoA + NAD+ <=> 3-Oxododecanoyl-CoA + NADH + H+ (R04741, EC 1.1.1.211, 1.1.1.35). Catalysed by 3-hydroxyacyl-CoA dehydrogenase: 139686982; enoyl-CoA hydratase / long-chain 3-hydroxyacyl-CoA dehydrogenase: Mtpalpha.
(12) 3-Oxododecanoyl-CoA <=> Decanoyl-CoA + Acetyl-CoA. Decanoyl-CoA + Acetyl-CoA <=> CoA + 3-Oxododecanoyl-CoA (R04742, EC 2.3.1.16). Catalysed by acetyl-CoA acyltransferase 2: yip2; acetyl-CoA acyltransferase: Mtpbeta.
(13) Decanoyl-CoA => trans-Dec-2-enoyl-CoA. Decanoyl-CoA + FAD <=> trans-Dec-2-enoyl-CoA + FADH2 (R04754, EC 1.3.8.7, 1.3.8.8). Catalysed by acyl-CoA dehydrogenase: Mcad; long-chain-acyl-CoA dehydrogenase: 139697487.
(14) trans-Dec-2-enoyl-CoA <=> (S)-Hydroxydecanoyl-CoA. (S)-Hydroxydecanoyl-CoA <=> trans-Dec-2-enoyl-CoA + H2O (R04744, EC 4.2.1.17). Catalysed by enoyl-CoA hydratase: Echs1; enoyl-CoA hydratase / long-chain 3-hydroxyacyl-CoA dehydrogenase: Mtpalpha.
(15) (S)-Hydroxydecanoyl-CoA <=> 3-Oxodecanoyl-CoA. (S)-Hydroxydecanoyl-CoA + NAD+ <=> 3-Oxodecanoyl-CoA + NADH + H+ (R04743, EC 1.1.1.211, 1.1.1.35). Catalysed by 3-hydroxyacyl-CoA dehydrogenase: 139686982; enoyl-CoA hydratase / long-chain 3-hydroxyacyl-CoA dehydrogenase: Mtpalpha.
(16) 3-Oxodecanoyl-CoA <=> Octanoyl-CoA + Acetyl-CoA. Octanoyl-CoA + Acetyl-CoA <=> CoA + 3-Oxodecanoyl-CoA (R03778, EC 2.3.1.16). Catalysed by acetyl-CoA acyltransferase 2: yip2; acetyl-CoA acyltransferase: Mtpbeta.
(17) Octanoyl-CoA => trans-Oct-2-enoyl-CoA. Octanoyl-CoA + FAD <=> trans-Oct-2-enoyl-CoA + FADH2 (R03777, EC 1.3.8.7, 1.3.8.8). Catalysed by acyl-CoA dehydrogenase: Mcad; long-chain-acyl-CoA dehydrogenase: 139697487.
(18) trans-Oct-2-enoyl-CoA <=> (S)-3-Hydroxyoctanoyl-CoA. (S)-3-Hydroxyoctanoyl-CoA <=> trans-Oct-2-enoyl-CoA + H2O (R04746, EC 4.2.1.17). Catalysed by enoyl-CoA hydratase: Echs1; enoyl-CoA hydratase / long-chain 3-hydroxyacyl-CoA dehydrogenase: Mtpalpha.
(19) (S)-3-Hydroxyoctanoyl-CoA <=> 3-Oxooctanoyl-CoA. (S)-3-Hydroxyoctanoyl-CoA + NAD+ <=> 3-Oxooctanoyl-CoA + NADH + H+ (R04745, EC 1.1.1.211, 1.1.1.35). Catalysed by 3-hydroxyacyl-CoA dehydrogenase: 139686982; enoyl-CoA hydratase / long-chain 3-hydroxyacyl-CoA dehydrogenase: Mtpalpha.
(20) 3-Oxooctanoyl-CoA <=> Hexanoyl-CoA + Acetyl-CoA. Hexanoyl-CoA + Acetyl-CoA <=> CoA + 3-Oxooctanoyl-CoA (R04747, EC 2.3.1.16). Catalysed by acetyl-CoA acyltransferase 2: yip2; acetyl-CoA acyltransferase: Mtpbeta.
(21) Hexanoyl-CoA => trans-Hex-2-enoyl-CoA. Hexanoyl-CoA + FAD <=> trans-Hex-2-enoyl-CoA + FADH2 (R04751, EC 1.3.8.1, 1.3.8.5, 1.3.8.7, 1.3.8.8). Catalysed by butyryl-CoA dehydrogenase: Arc42 (139693977), 139698627; acyl-CoA dehydrogenase: Mcad; long-chain-acyl-CoA dehydrogenase: 139697487; short-chain 2-methylacyl-CoA dehydrogenase: 139694298.
(22) trans-Hex-2-enoyl-CoA <=> (S)-Hydroxyhexanoyl-CoA. (S)-Hydroxyhexanoyl-CoA <=> trans-Hex-2-enoyl-CoA + H2O (R04749, EC 4.2.1.17). Catalysed by enoyl-CoA hydratase: Echs1; enoyl-CoA hydratase / long-chain 3-hydroxyacyl-CoA dehydrogenase: Mtpalpha.
(23) (S)-Hydroxyhexanoyl-CoA <=> 3-Oxohexanoyl-CoA. (S)-Hydroxyhexanoyl-CoA + NAD+ <=> 3-Oxohexanoyl-CoA + NADH + H+ (R04748, EC 1.1.1.211, 1.1.1.35). Catalysed by 3-hydroxyacyl-CoA dehydrogenase: 139686982; enoyl-CoA hydratase / long-chain 3-hydroxyacyl-CoA dehydrogenase: Mtpalpha.
(24) 3-Oxohexanoyl-CoA <=> Butanoyl-CoA + Acetyl-CoA. Acetyl-CoA + Butanoyl-CoA <=> CoA + 3-Oxohexanoyl-CoA (R01177, EC 2.3.1.16, 2.3.1.9). Catalysed by acetyl-CoA C-acetyltransferase: Acat1 (139690500), Acat2 (139693630); acetyl-CoA acyltransferase 2: yip2; acetyl-CoA acyltransferase: Mtpbeta.
(25) Butanoyl-CoA <=> Crotonoyl-CoA. Butanoyl-CoA + FAD <=> FADH2 + Crotonoyl-CoA (R01175, EC 1.3.8.1, 1.3.8.7). Catalysed by butyryl-CoA dehydrogenase: Arc42, 139698627; acyl-CoA dehydrogenase: Mcad; short-chain 2-methylacyl-CoA dehydrogenase: 139694298.
(26) Crotonoyl-CoA <=> (S)-3-Hydroxybutanoyl-CoA. (S)-3-Hydroxybutanoyl-CoA <=> Crotonoyl-CoA + H2O (R03026, EC 4.2.1.17). Catalysed by enoyl-CoA hydratase: Echs1; enoyl-CoA hydratase / long-chain 3-hydroxyacyl-CoA dehydrogenase: Mtpalpha.
(27) (S)-3-Hydroxybutanoyl-CoA <=> Acetoacetyl-CoA. (S)-3-Hydroxybutanoyl-CoA + NAD+ <=> Acetoacetyl-CoA + NADH + H+ (R01975, EC 1.1.1.35). Catalysed by 3-hydroxyacyl-CoA dehydrogenase: 139686982.
(28) Acetoacetyl-CoA <=> Acetyl-CoA. 2 Acetyl-CoA <=> CoA + Acetoacetyl-CoA (R00238, EC 2.3.1.16, 2.3.1.9). Catalysed by acetyl-CoA C-acetyltransferase: Acat1, Acat2; acetyl-CoA acyltransferase 2: yip2; acetyl-CoA acyltransferase: Mtpbeta.

Fatty acid elongation in mitochondria (module M00085, complete in this genome)
(1) Acyl-CoA + Acetyl-CoA => 3-Oxoacyl-CoA. Acyl-CoA + Acetyl-CoA <=> CoA + 3-Oxoacyl-CoA (R00391, EC 2.3.1.16). Catalysed by acetyl-CoA acyltransferase 2: yip2; acetyl-CoA acyltransferase: Mtpbeta.
(2) 3-Oxoacyl-CoA => (3S)-3-Hydroxyacyl-CoA. (3S)-3-Hydroxyacyl-CoA + NAD+ <=> 3-Oxoacyl-CoA + NADH + H+ (R01778, EC 1.1.1.211, 1.1.1.35). Catalysed by 3-hydroxyacyl-CoA dehydrogenase: 139686982; enoyl-CoA hydratase / long-chain 3-hydroxyacyl-CoA dehydrogenase: Mtpalpha.
(3) (3S)-3-Hydroxyacyl-CoA => trans-2,3-Dehydroacyl-CoA. (3S)-3-Hydroxyacyl-CoA <=> trans-2,3-Dehydroacyl-CoA + H2O (R02685, EC 4.2.1.17). Catalysed by enoyl-CoA hydratase: Echs1; enoyl-CoA hydratase / long-chain 3-hydroxyacyl-CoA dehydrogenase: Mtpalpha.
(4) trans-2,3-Dehydroacyl-CoA => Acyl-CoA. Acyl-CoA + NADP+ <=> trans-2,3-Dehydroacyl-CoA + NADPH + H+ (R07162, EC 1.3.1.38). Catalysed by mitochondrial enoyl-[acyl-carrier protein] reductase / trans-2-enoyl-CoA reductase: 139700201.
(5) From the substrate of step 1: Butanoyl-CoA + Acetyl-CoA <=> 3-Oxohexanoyl-CoA. Reaction R01177 (Acat1, Acat2, yip2, Mtpbeta), as in step 24 of module M00087.
(6) 3-Oxohexanoyl-CoA <=> (S)-Hydroxyhexanoyl-CoA. Reaction R04748 (139686982, Mtpalpha), as in step 23 of module M00087.
(7) (S)-Hydroxyhexanoyl-CoA <=> trans-Hex-2-enoyl-CoA. Reaction R04749 (Echs1, Mtpalpha), as in step 22 of module M00087.
(8) trans-Hex-2-enoyl-CoA => Hexanoyl-CoA. trans-Hex-2-enoyl-CoA + NADPH + H+ <=> Hexanoyl-CoA + NADP+ (R06985, EC 1.3.1.38). Catalysed by mitochondrial enoyl-[acyl-carrier protein] reductase / trans-2-enoyl-CoA reductase: 139700201.
(9) Hexanoyl-CoA + Acetyl-CoA <=> 3-Oxooctanoyl-CoA. Reaction R04747 (yip2, Mtpbeta), as in step 20 of module M00087.
(10) 3-Oxooctanoyl-CoA <=> (S)-3-Hydroxyoctanoyl-CoA. Reaction R04745 (139686982, Mtpalpha), as in step 19 of module M00087.
(11) (S)-3-Hydroxyoctanoyl-CoA <=> trans-Oct-2-enoyl-CoA. Reaction R04746 (Echs1, Mtpalpha), as in step 18 of module M00087.
(12) trans-Oct-2-enoyl-CoA => Octanoyl-CoA. Octanoyl-CoA + NADP+ <=> trans-Oct-2-enoyl-CoA + NADPH + H+ (R03776, EC 1.3.1.38). Catalysed by mitochondrial enoyl-[acyl-carrier protein] reductase / trans-2-enoyl-CoA reductase: 139700201.
(13) Octanoyl-CoA + Acetyl-CoA <=> 3-Oxodecanoyl-CoA. Reaction R03778 (yip2, Mtpbeta), as in step 16 of module M00087.
(14) 3-Oxodecanoyl-CoA <=> (S)-Hydroxydecanoyl-CoA. Reaction R04743 (139686982, Mtpalpha), as in step 15 of module M00087.
(15) (S)-Hydroxydecanoyl-CoA <=> trans-Dec-2-enoyl-CoA. Reaction R04744 (Echs1, Mtpalpha), as in step 14 of module M00087.
(16) trans-Dec-2-enoyl-CoA => Decanoyl-CoA. Decanoyl-CoA + NADP+ <=> trans-Dec-2-enoyl-CoA + NADPH + H+ (R04753, EC 1.3.1.38). Catalysed by mitochondrial enoyl-[acyl-carrier protein] reductase / trans-2-enoyl-CoA reductase: 139700201.
(17) Decanoyl-CoA + Acetyl-CoA <=> 3-Oxododecanoyl-CoA. Reaction R04742 (yip2, Mtpbeta), as in step 12 of module M00087.
(18) 3-Oxododecanoyl-CoA <=> (S)-3-Hydroxydodecanoyl-CoA. Reaction R04741 (139686982, Mtpalpha), as in step 11 of module M00087.
(19) (S)-3-Hydroxydodecanoyl-CoA <=> 2-trans-Dodecenoyl-CoA. Reaction R04170 (Echs1, Mtpalpha), as in step 10 of module M00087.
(20) 2-trans-Dodecenoyl-CoA => Lauroyl-CoA. Lauroyl-CoA + NADP+ <=> 2-trans-Dodecenoyl-CoA + NADPH + H+ (R03856, EC 1.3.1.38). Catalysed by mitochondrial enoyl-[acyl-carrier protein] reductase / trans-2-enoyl-CoA reductase: 139700201.
(21) Lauroyl-CoA + Acetyl-CoA <=> 3-Oxotetradecanoyl-CoA. Reaction R03858 (yip2, Mtpbeta), as in step 8 of module M00087.
(22) 3-Oxotetradecanoyl-CoA <=> (S)-3-Hydroxytetradecanoyl-CoA. Reaction R04739 (139686982, Mtpalpha), as in step 7 of module M00087.
(23) (S)-3-Hydroxytetradecanoyl-CoA <=> trans-Tetradec-2-enoyl-CoA. Reaction R04740 (Echs1, Mtpalpha), as in step 6 of module M00087.
(24) trans-Tetradec-2-enoyl-CoA => Tetradecanoyl-CoA. Tetradecanoyl-CoA + NADP+ <=> trans-Tetradec-2-enoyl-CoA + NADPH + H+ (R03989, EC 1.3.1.38). Catalysed by mitochondrial enoyl-[acyl-carrier protein] reductase / trans-2-enoyl-CoA reductase: 139700201.
(25) Tetradecanoyl-CoA + Acetyl-CoA <=> 3-Oxopalmitoyl-CoA. Reaction R03991 (yip2, Mtpbeta), as in step 4 of module M00087.
(26) 3-Oxopalmitoyl-CoA <=> (S)-3-Hydroxyhexadecanoyl-CoA. Reaction R04737 (139686982, Mtpalpha), as in step 3 of module M00087.
(27) (S)-3-Hydroxyhexadecanoyl-CoA <=> trans-Hexadec-2-enoyl-CoA. Reaction R04738 (Echs1, Mtpalpha), as in step 2 of module M00087.
(28) trans-Hexadec-2-enoyl-CoA => Palmitoyl-CoA. Palmitoyl-CoA + NADP+ <=> trans-Hexadec-2-enoyl-CoA + NADPH + H+ (R01278, EC 1.3.1.38). Catalysed by mitochondrial enoyl-[acyl-carrier protein] reductase / trans-2-enoyl-CoA reductase: 139700201.

Fatty acid biosynthesis, initiation (module M00082, complete in this genome)
(1) Acetyl-CoA => Malonyl-CoA. ATP + Acetyl-CoA + HCO3- <=> ADP + Orthophosphate + Malonyl-CoA (R00742, EC 6.4.1.2). Catalysed by acetyl-CoA carboxylase / biotin carboxylase 1: ACC (139688413).
(2) Malonyl-CoA => Malonyl-[acyl-carrier protein]. Malonyl-CoA + Acyl-carrier protein <=> CoA + Malonyl-[acyl-carrier protein] (R01626, EC 2.3.1.39, 2.3.1.85). Catalysed by [acyl-carrier-protein] S-malonyltransferase: beg (139691957); fatty acid synthase, animal type: 139688994, 139693648.
(3) From the substrate of step 1: Acetyl-CoA => Acetyl-[acyl-carrier protein]. Acetyl-CoA + Acyl-carrier protein <=> CoA + Acetyl-[acyl-carrier protein] (R01624, EC 2.3.1.85). Catalysed by fatty acid synthase, animal type: 139688994, 139693648.
(4) Acetyl-[acyl-carrier protein] + Malonyl-[acyl-carrier protein] => Acetoacetyl-[acp]. Reaction R04355 (139688994, 139693648, 139687467), as in step 1 of module M00083.

beta-Oxidation, peroxisome, VLCFA (module M00861, partly present)
(1) (6Z,9Z,12Z,15Z,18Z,21Z)-Tetracosahexaenoyl-CoA => (2E,6Z,9Z,12Z,15Z,18Z,21Z)-Tetracosaheptaenoyl-CoA. Reaction R07934. No gene is listed for this step.
(2) (2E,6Z,9Z,12Z,15Z,18Z,21Z)-Tetracosaheptaenoyl-CoA => (3R,6Z,9Z,12Z,15Z,18Z,21Z)-3-Hydroxytetracosahexaenoyl-CoA. (3R,6Z,9Z,12Z,15Z,18Z,21Z)-3-Hydroxytetracosahexaenoyl-CoA <=> (2E,6Z,9Z,12Z,15Z,18Z,21Z)-Tetracosaheptaenoyl-CoA + H2O (R07935, EC 4.2.1.119). Catalysed by (3R)-3-hydroxyacyl-CoA dehydrogenase / 3a,7a,12a-trihydroxy-5b-cholest-24-enoyl-CoA hydratase / enoyl-CoA hydratase 2: Mfe2 (139690899).
(3) (3R,6Z,9Z,12Z,15Z,18Z,21Z)-3-Hydroxytetracosahexaenoyl-CoA => (6Z,9Z,12Z,15Z,18Z,21Z)-3-Oxotetracosahexaenoyl-CoA. (3R,6Z,9Z,12Z,15Z,18Z,21Z)-3-Hydroxytetracosahexaenoyl-CoA + NAD+ <=> (6Z,9Z,12Z,15Z,18Z,21Z)-3-Oxotetracosahexaenoyl-CoA + NADH + H+ (R07936, EC 1.1.1.-). Catalysed by (3R)-3-hydroxyacyl-CoA dehydrogenase / 3a,7a,12a-trihydroxy-5b-cholest-24-enoyl-CoA hydratase / enoyl-CoA hydratase 2: Mfe2.
(4) (6Z,9Z,12Z,15Z,18Z,21Z)-3-Oxotetracosahexaenoyl-CoA => (4Z,7Z,10Z,13Z,16Z,19Z)-Docosahexaenoyl-CoA. (4Z,7Z,10Z,13Z,16Z,19Z)-Docosahexaenoyl-CoA + Acetyl-CoA <=> CoA + (6Z,9Z,12Z,15Z,18Z,21Z)-3-Oxotetracosahexaenoyl-CoA (R07937, EC 2.3.1.176). Catalysed by sterol carrier protein 2: ScpX (139689879).
(5) New starting compound: (6Z,9Z,12Z,15Z,18Z)-Tetracosapentaenoyl-CoA => (2E,6Z,9Z,12Z,15Z,18Z)-Tetracosahexaenoyl-CoA. Reaction R07950. No gene is listed for this step.
(6) (2E,6Z,9Z,12Z,15Z,18Z)-Tetracosahexaenoyl-CoA => (3R,6Z,9Z,12Z,15Z,18Z)-3-Hydroxytetracosapentaenoyl-CoA. (3R,6Z,9Z,12Z,15Z,18Z)-3-Hydroxytetracosapentaenoyl-CoA <=> (2E,6Z,9Z,12Z,15Z,18Z)-Tetracosahexaenoyl-CoA + H2O (R07951, EC 4.2.1.119). Catalysed by (3R)-3-hydroxyacyl-CoA dehydrogenase / 3a,7a,12a-trihydroxy-5b-cholest-24-enoyl-CoA hydratase / enoyl-CoA hydratase 2: Mfe2.
(7) (3R,6Z,9Z,12Z,15Z,18Z)-3-Hydroxytetracosapentaenoyl-CoA => (6Z,9Z,12Z,15Z,18Z)-3-Oxotetracosapentaenoyl-CoA. (3R,6Z,9Z,12Z,15Z,18Z)-3-Hydroxytetracosapentaenoyl-CoA + NAD+ <=> (6Z,9Z,12Z,15Z,18Z)-3-Oxotetracosapentaenoyl-CoA + NADH + H+ (R07952, EC 1.1.1.-). Catalysed by (3R)-3-hydroxyacyl-CoA dehydrogenase / 3a,7a,12a-trihydroxy-5b-cholest-24-enoyl-CoA hydratase / enoyl-CoA hydratase 2: Mfe2.
(8) (6Z,9Z,12Z,15Z,18Z)-3-Oxotetracosapentaenoyl-CoA => (4Z,7Z,10Z,13Z,16Z)-Docosapentaenoyl-CoA. (4Z,7Z,10Z,13Z,16Z)-Docosapentaenoyl-CoA + Acetyl-CoA <=> CoA + (6Z,9Z,12Z,15Z,18Z)-3-Oxotetracosapentaenoyl-CoA (R07953, EC 2.3.1.176). Catalysed by sterol carrier protein 2: ScpX.

Further reactions
* Hexadecanoic acid => Palmitoyl-CoA. ATP + Hexadecanoic acid + CoA <=> AMP + Palmitoyl-CoA + Diphosphate (R01280, EC 6.2.1.3). Catalysed by long-chain-fatty-acid---CoA ligase: 139689389, Acsl (139699095).
* Hexadecanoyl-[acp] => Hexadecanoic acid. Hexadecanoyl-[acp] + H2O <=> Acyl-carrier protein + Hexadecanoic acid (R01706, EC 2.3.1.85). Catalysed by fatty acid synthase, animal type: 139688994, 139693648.
* Hexadecanoyl-[acp] => 3-Oxostearoyl-[acp]. Hexadecanoyl-[acp] + Malonyl-[acyl-carrier protein] <=> 3-Oxostearoyl-[acp] + Acyl-carrier protein + CO2 (R07762, EC 2.3.1.179, 2.3.1.199). Catalysed by 3-oxoacyl-[acyl-carrier-protein] synthase II: 139687467; elongation of very long chain fatty acids protein 6: Baldspot (139701007).
* Palmitoyl-CoA => Hexadecanoic acid. Palmitoyl-CoA + H2O <=> CoA + Hexadecanoic acid (R01274, EC 3.1.2.22). Catalysed by palmitoyl-protein thioesterase: Ppt2 (139694706), Ppt1 (139696698).
* Palmitoyl-CoA => 3-Oxostearoyl-CoA. Malonyl-CoA + Palmitoyl-CoA <=> 3-Oxostearoyl-CoA + CoA + CO2 (R07758, EC 2.3.1.199). Catalysed by elongation of very long chain fatty acids protein 6: Baldspot.
* 3-Oxostearoyl-CoA => 3-Hydroxyoctadecanoyl-CoA. 3-Oxostearoyl-CoA + NADPH + H+ <=> 3-Hydroxyoctadecanoyl-CoA + NADP+ (R07759, EC 1.1.1.330). Catalysed by 17beta-estradiol 17-dehydrogenase / very-long-chain 3-oxoacyl-CoA reductase: spidey (139685615).
* 3-Hydroxyoctadecanoyl-CoA => (2E)-Octadecenoyl-CoA. 3-Hydroxyoctadecanoyl-CoA <=> (2E)-Octadecenoyl-CoA + H2O (R07760, EC 4.2.1.134). Catalysed by very-long-chain (3R)-3-hydroxyacyl-CoA dehydratase: 139695347, Hacd1 (139697351).
* (2E)-Octadecenoyl-CoA => Stearoyl-CoA. (2E)-Octadecenoyl-CoA + NADPH + H+ <=> Stearoyl-CoA + NADP+ (R07761, EC 1.3.1.93). Catalysed by very-long-chain enoyl-CoA reductase: Sc2 (139700097).
* Links Stearoyl-CoA and Oleoyl-CoA. Stearoyl-CoA + 2 Ferrocytochrome b5 + Oxygen + 2 H+ <=> Oleoyl-CoA + 2 Ferricytochrome b5 + 2 H2O (R02222, EC 1.14.19.1). Catalysed by stearoyl-CoA desaturase (Delta-9 desaturase): 139686380, 139686412, 139686413, 139686975, 139687048, 139687063, 139695595, 139698394.
* L-Palmitoylcarnitine => Palmitoyl-CoA. Palmitoyl-CoA + L-Carnitine <=> CoA + L-Palmitoylcarnitine (R01923, EC 2.3.1.21). Catalysed by carnitine O-palmitoyltransferase 1, liver isoform: 139690570, whd (139692356); carnitine O-palmitoyltransferase 2: 139690044, CPT2 (139694636).
* Malonate => Malonyl-CoA. ATP + Malonate + CoA <=> AMP + Diphosphate + Malonyl-CoA (R12300, EC 6.2.1.76, 6.2.1.-). Catalysed by malonyl-CoA/methylmalonyl-CoA synthetase: Acsf3 (139693509).

Other genes on the map
* 139691199: very long chain fatty acid elongase 7-like [K10249; EC 2.3.1.199]
* 139697599: very long chain fatty acid elongase 4-like isoform X1 [K10249; EC 2.3.1.199]
* 139685965: very long chain fatty acid elongase 7-like [K10250; EC 2.3.1.199]
* 139686216: very long chain fatty acid elongase 7-like [K10250; EC 2.3.1.199]
* 139687820: very long chain fatty acid elongase AAEL008004-like [K10250; EC 2.3.1.199]
* 139691172: very long chain fatty acid elongase AAEL008004-like [K10250; EC 2.3.1.199]
* 139691202: very long chain fatty acid elongase AAEL008004-like isoform X1 [K10250; EC 2.3.1.199]
* 139691213: very long chain fatty acid elongase AAEL008004-like [K10250; EC 2.3.1.199]
* 139691752: very long chain fatty acid elongase AAEL008004-like [K10250; EC 2.3.1.199]
* 139694075: very long chain fatty acid elongase AAEL008004-like [K10250; EC 2.3.1.199]
* 139697505: very long chain fatty acid elongase AAEL008004-like [K10250; EC 2.3.1.199]
* 139697513: very long chain fatty acid elongase 7-like [K10250; EC 2.3.1.199]
* 139697515: very long chain fatty acid elongase AAEL008004-like [K10250; EC 2.3.1.199]
* 139698030: very long chain fatty acid elongase 7-like [K10250; EC 2.3.1.199]
* 139685859: (3R)-3-hydroxyacyl-CoA dehydrogenase [K13370; EC 1.1.1.62, 1.1.1.239]

Modules complete in this genome
* beta-Oxidation, acyl-CoA synthesis (M00086)
* Fatty acid elongation in endoplasmic reticulum (M00415)
* Fatty acid biosynthesis, initiation (M00082)
* Fatty acid biosynthesis, elongation (M00083)
* Fatty acid elongation in mitochondria (M00085)
* beta-Oxidation (M00087)
